AGORA2 Streptococcus pneumoniae EU NP05: Hyaluronan metabolism
Organism: Streptococcus pneumoniae EU NP05
3 reactions.

- H2O + hyaluronan → D-glucuronate + hyaluronan degradation product 1 in the extracellular space. beta-glucuronidase, hyaluronan degradation (EC 3.2.1.31), no gene assigned.
- H2O + hyaluronan degradation product 1 → N-acetyl-D-glucosamine + hyaluronan biosynthesis, precursor 1 in the extracellular space. beta-N-acetylhexosaminidase, hyaluronan degradation (EC 3.2.1.52), no gene assigned.
- 2 H2O + hyaluronan biosynthesis, precursor 1 → N-acetyl-D-glucosamine + D-glucuronate in the extracellular space. beta-glucuronidase, hyaluronan degradation (EC 3.2.1.31), no gene assigned.